One subsystem of Ps_carveme (anteakorade/fuso), a genome-scale metabolic model of an organism or community that the file does not name: 5 reactions and 1 gene.
The model file names no subsystems; reactions are grouped by the subsystem or pathway that their identifiers have in BiGG, VMH, KEGG or MetaCyc, so a group may be only a fragment of its pathway.

reaction | equation | compartment | EC | gene rule | PMID
DTTP cytidine 5'-phosphotransferase | Cytidine + DTTP <=> CMP + DTDP + H+ | cytosol | - | - | -
Deoxyuridine phosphorylase | Deoxyuridine + Phosphate <=> 2-Deoxy-D-ribose 1-phosphate + Uracil | cytosol | - | EFM64627_1 | -
Purine-nucleoside phosphorylase (Deoxyinosine) | Deoxyinosine + Phosphate <=> 2-Deoxy-D-ribose 1-phosphate + Hypoxanthine | cytosol | - | - | -
Pyrimidine-nucleoside phosphorylase (cytosine) | Cytidine + Phosphate <=> Cytosine + Alpha-D-Ribose 1-phosphate | cytosol | - | EFM64627_1 | -
Pyrimidine-nucleoside phosphorylase (uracil) | Phosphate + Uridine => Alpha-D-Ribose 1-phosphate + Uracil | cytosol | - | EFM64627_1 | -

Subsystem: Nucleotide Metabolism